Path2Models BMID000000140342: Valine, leucine and isoleucine degradation
Organism: Corynebacterium resistens (strain DSM 45100 / JCM 12819 / GTC 2026)
20 reactions and 18 genes.
The model assigns no subsystems; reactions are grouped by the KEGG pathway of their KEGG reaction, so a group may be only a fragment of its pathway. Arrows are two-way because the pipeline did not curate directions.

- acetoacetate + succinyl-CoA(5-) <-> acetoacetyl-CoA(4-) + succinate(2-) in the intracellular. succinyl-CoA:acetoacetate CoA-transferase (EC 2.8.3.5), encoded by CRES_0454 or CRES_0455.
- CoA + acetoacetyl-CoA(4-) <-> 2 acetyl-CoA(4-) in the intracellular. Acetyl-CoA:acetyl-CoA C-acetyltransferase (EC 2.3.1.16, 2.3.1.9), encoded by CRES_0563 or CRES_0919 or CRES_1674.
- H(+) + ADP + phosphate + 3-methylglutaconyl-CoA <-> ATP + 3-methylbut-2-enoyl-CoA + bicarbonate in the intracellular. 3-Methylcrotonoyl-CoA:carbon-dioxide ligase (ADP-forming) (EC 6.4.1.4), encoded by CRES_1680.
- H(+) + (S)-methylmalonyl-CoA(5-) + ADP + phosphate <-> ATP + bicarbonate + propionyl-CoA(4-) in the intracellular. Propanoyl-CoA:carbon-dioxide ligase (ADP-forming) (EC 6.4.1.3), encoded by CRES_1752.
- H2O + 3-methylbut-2-enoyl-CoA <-> 3-hydroxyisovaleryl-CoA in the intracellular. 3-Hydroxyisopentyl-CoA hydro-lyase (EC 4.2.1.17), encoded by CRES_0096 or CRES_0343 or CRES_0562.
- H2O + 2-methylbut-2-enoyl-CoA <-> (2S,3S)-3-hydroxy-2-methylbutanoyl-CoA(4-) in the intracellular. (2S,3S)-3-Hydroxy-2-methylbutanoyl-CoA hydro-liase (EC 4.2.1.17), encoded by CRES_0096 or CRES_0343 or CRES_0562.
- H(+) + NADH(2-) + 2-methylacetoacetyl-CoA(4-) <-> (2S,3S)-3-hydroxy-2-methylbutanoyl-CoA(4-) + NAD(+) in the intracellular. (2S,3S)-3-hydroxy-2-methylbutanoyl-CoA:NAD+ oxidoreductase (EC 1.1.1.178, 1.1.1.35), encoded by CRES_0562.
- H(+) + NADH(2-) + Enzyme N6-(lipoyl)lysine <-> dihydrolipoylprotein + NAD(+) in the intracellular. enzyme N6-(dihydrolipoyl)lysine:NAD+ oxidoreductase (EC 1.8.1.4), encoded by CRES_1982 or CRES_0746 or CRES_0711.
- dihydrolipoylprotein + 2-methylbutanoyl-CoA <-> CoA + [Dihydrolipoyllysine-residue (2-methylpropanoyl)transferase] S-(2-methylbutanoyl)dihydrolipoyllysine in the intracellular. (S)-2-methylbutanoyl-CoA:enzyme N6-(dihydrolipoyl)lysine S-(2-methylbutanoyl)transferase (EC 2.3.1.168), encoded by CRES_1982.
- H(+) + [Dihydrolipoyllysine-residue (2-methylpropanoyl)transferase] S-(2-methylbutanoyl)dihydrolipoyllysine + Thiamine diphosphate <-> 2-Methyl-1-hydroxybutyl-TPP + Enzyme N6-(lipoyl)lysine in the intracellular. R07604 (EC 1.2.4.4), encoded by CRES_1982.
- 2 H(+) + (S)-3-methyl-2-oxovalerate + Thiamine diphosphate <-> CO(2) + 2-Methyl-1-hydroxybutyl-TPP in the intracellular. R07603 (EC 1.2.4.4), encoded by CRES_1982.
- 3-hydroxy-2-isobutyrate + NAD(+) <-> H(+) + NADH(2-) + (S)-methylmalonate semialdehyde in the intracellular. 3-Hydroxy-2-methylpropanoate:NAD+ oxidoreductase (EC 1.1.1.31, 1.1.1.35), encoded by CRES_0562 or MetaCyc_GIVW_1022_MONOMER.
- 2-oxoglutarate + (S)-3-aminoisobutyric acid zwitterion <-> L-glutamate + (S)-methylmalonate semialdehyde in the intracellular. L-3-amino-isobutanoate:2-oxoglutarate aminotransferase (EC 2.6.1.22), encoded by MetaCyc_GIVW_963_MONOMER.
- 3-methyl-2-oxobutanoate + L-glutamate <-> L-valine zwitterion + 2-oxoglutarate in the intracellular. L-Valine:2-oxoglutarate aminotransferase (EC 2.6.1.42, 2.6.1.6), encoded by CRES_0749 or CRES_0073 or MetaCyc_GIVW_769_MONOMER.
- 2-oxoglutarate + L-isoleucine zwitterion <-> (S)-3-methyl-2-oxovalerate + L-glutamate in the intracellular. L-Isoleucine:2-oxoglutarate aminotransferase (EC 2.6.1.42, 2.6.1.67), encoded by CRES_0749 or MetaCyc_GIVW_769_MONOMER.
- H2O + L-isoleucine zwitterion + dioxygen <-> NH4(+) + hydrogen peroxide + (S)-3-methyl-2-oxovalerate in the intracellular. L-Isoleucine:oxygen oxidoreductase (deaminating) (EC 1.4.3.2), encoded by CRES_0749.
- H(+) + NADH(2-) + NH4(+) + 4-methyl-2-oxopentanoate <-> L-leucine zwitterion + H2O + NAD(+) in the intracellular. L-leucine:NAD+ oxidoreductase (deaminating) (EC 1.4.1.9), encoded by CRES_0749.
- 4-methyl-2-oxopentanoate + L-glutamate <-> L-leucine zwitterion + 2-oxoglutarate in the intracellular. L-Leucine:2-oxoglutarate aminotransferase (EC 2.6.1.42, 2.6.1.6, 2.6.1.67), encoded by CRES_0749 or MetaCyc_GIVW_769_MONOMER.
- H(+) + NADH(2-) + NH4(+) + 3-methyl-2-oxobutanoate <-> L-valine zwitterion + H2O + NAD(+) in the intracellular. L-Valine:NAD+ oxidoreductase(deaminating) (EC 1.4.1.23, 1.4.1.9), encoded by CRES_0073 or CRES_0749.
- H2O + methacrylyl-CoA <-> (S)-3-hydroxyisobutyryl-CoA in the intracellular. (S)-3-Hydroxyisobutyryl-CoA hydro-lyase (EC 4.2.1.17), encoded by CRES_0096 or CRES_0343 or CRES_0562.